Primary bile acid biosynthesis in Synechocystis sp. PCC 6803
Subsystem of Path2Models BMID000000140469, a genome-scale metabolic model of Synechocystis sp. PCC 6803. It holds 2 reactions and 2 genes.
The model assigns no subsystems; reactions are grouped by the KEGG pathway of their KEGG reaction, so a group may be only a fragment of its pathway. Arrows are two-way because the pipeline did not curate directions.

1. Glycocholate amidohydrolase, EC 3.5.1.24
   glycocholate + H2O <=> glycine + cholate  (intracellular)
   Genes: slr1772 or MetaCyc_GJOT_205_MONOMER

2. Taurocholate amidohydrolase, EC 3.5.1.24
   H2O + Taurocholate <=> taurine + cholate  (intracellular)
   Genes: slr1772

Genes: slr1772, MetaCyc_GJOT_205_MONOMER